ecoli_k12_genome (kshitijtandon/fisabio-gapseq-workshop): formate assimilation into 5,10-methylenetetrahydrofolate
Organism: an organism or community that the file does not name
3 reactions and 1 gene.

1. Formate:tetrahydrofolate ligase (ADP-forming) (rxn00690_c0), EC 6.3.4.3
   ATP + Formate + Tetrahydrofolate -> Phosphate + ADP + 10-Formyltetrahydrofolate  (cytosol)
   KEGG R00943; MetaNetX MNXR99672

2. 5,10-Methenyltetrahydrofolate 5-hydrolase(decyclizing) (rxn01211_c0), EC 3.5.4.9
   H2O + 5-10-Methenyltetrahydrofolate <-> H+ + 10-Formyltetrahydrofolate  (cytosol)
   Genes: NP_415062.1
   KEGG R01655; MetaNetX MNXR101748

3. 5,10-methylenetetrahydrofolate:NADP+ oxidoreductase (rxn00907_c0), EC 1.5.1.5
   NADP + 5-10-Methylenetetrahydrofolate <-> NADPH + 5-10-Methenyltetrahydrofolate  (cytosol)
   Genes: NP_415062.1
   KEGG R01220; MetaNetX MNXR101749